C_acetobutylicum (DriesClose/Validation-PaRMMoSaHN): glucosinolate biosynthesis from hexahomomethionine
Organism: an organism or community that the file does not name
7 reactions and 5 genes.

1. L-Cysteine hydrogen-sulfide-lyase (deaminating; pyruvate-forming) (rxn00566_c0), EC 4.4.1.1, 4.2.1.15
   H2O + L-Cysteine → H+ + Pyruvate + NH3 + H2S  (cytosol)
   Genes: BCPNCO_00570 or BCPNCO_02180 or BCPNCO_02185 or BCPNCO_04915 or BCPNCO_14250

2. L-Cystine L-Cysteine-lyase (deaminating) (rxn01735_c0), EC 4.4.1.1, 4.2.1.15
   H2O + L-Cystine ⇌ Pyruvate + NH3 + Thiocysteine  (cytosol)
   Genes: BCPNCO_00570 or BCPNCO_02180 or BCPNCO_02185 or BCPNCO_04915 or BCPNCO_14250

3. Cystathionine L-homocysteine-lyase (deaminating) (rxn00950_c0), EC 4.4.1.13, 4.4.1.6, 4.4.1.8
   H2O + Cystathionine → Pyruvate + NH3 + Homocysteine  (cytosol)
   Genes: BCPNCO_02180 or BCPNCO_02185 or BCPNCO_04915

4. Selenocystathionine L-homocysteine-lyase (deaminating) (rxn03379_c0), EC 4.4.1.13, 4.4.1.6, 4.4.1.8
   H2O + Selenocystathionine → Pyruvate + NH3 + Selenohomocysteine  (cytosol)
   Genes: BCPNCO_02180 or BCPNCO_02185 or BCPNCO_04915

5. S-Alkyl-L-cysteine alkylthiol-lyase (deaminating) (rxn06282_c0), EC 4.4.1.13, 4.4.1.6, 4.4.1.8
   H2O + H+ + S-Alkyl-L-cysteine → Pyruvate + NH3 + Alkyl thiol  (cytosol)
   Genes: BCPNCO_02180 or BCPNCO_02185 or BCPNCO_04915

6. RS-CH2-CH(NH3+)COO- thiol-lyase (deaminating) (rxn06404_c0), EC 4.4.1.13, 4.4.1.6, 4.4.1.8
   H2O + H+ + S-Aryl-L-cysteine → Pyruvate + NH3 + RSH  (cytosol)
   Genes: BCPNCO_02180 or BCPNCO_02185 or BCPNCO_04915

7. L-cystathionine L-homocysteine-lyase (deaminating; pyruvate-forming) (rxn15166_c0), EC 4.4.1.13, 4.4.1.6, 4.4.1.8
   H2O + (2R)-2-azaniumyl-4-{[(2R)-2-azaniumyl-2-carboxylatoethyl]sulfanyl}butanoate → Pyruvate + NH3 + Homocysteine  (cytosol)
   Genes: BCPNCO_02180 or BCPNCO_02185 or BCPNCO_04915